Organism: Porphyromonas uenonis 60-3
Category: Metabolite Pathway / Metabolic
Propagated by homology from SMP0653504

Summary:
The metabolism of 1-Acyl-sn-glycero-3-phosphoethanolamine compounds represents a tightly coordinated sequence of biosynthetic and degradative processes that connect lipid metabolism with central carbon pathways such as glycolysis. The pathway typically begins with the formation of glycerol 3-phosphate, generated through the NADPH-dependent reduction of dihydroxyacetone phosphate (DHAP) by glycerol-3-phosphate dehydrogenase, linking the lipid pathway to glycolytic intermediates. This glycerol 3-phosphate then serves as a foundational scaffold for phospholipid biosynthesis. In the first acylation step, glycerol-3-phosphate acyltransferase transfers an acyl group from a corresponding acyl-CoA (such as lauroyl-, myristoyl-, or palmitoyl-CoA) to the sn-1 position, producing a lysophosphatidic acid (LysoPA) species. A second acyl chain, typically unsaturated, is added at the sn-2 position by 1-acylglycerol-3-phosphate O-acyltransferase, forming a fully acylated phosphatidic acid (PA). This PA is then activated by CDP-diglyceride synthetase using cytidine triphosphate (CTP) to yield CDP-diacylglycerol (CDP-DG), a key intermediate in the biosynthesis of phospholipids. Through the action of phosphatidylserine synthase, L-serine is incorporated to form phosphatidylserine (PS), which is subsequently decarboxylated by phosphatidylserine decarboxylase to produce phosphatidylethanolamine (PE). This PE can then undergo N-acylation of its ethanolamine headgroup, catalyzed by phospholipase A1, which transfers an additional acyl group (often saturated) from an acyl-CoA to form 1-Acyl-sn-glycero-3-phosphoethanolamine (N-acyl-PE). At this point, the N-acyl-PE molecule may function as a membrane-associated signaling or structural lipid. However, it can also be routed back into central metabolism. Glycerophosphoryl diester phosphodiesterase hydrolyzes the compound to yield 1-acyl-sn-glycerol 3-phosphate, ethanolamine, and a proton. The liberated ethanolamine is further catabolized by ethanolamine ammonia-lyase, which converts it into acetaldehyde and ammonia. Acetaldehyde is then oxidized by acetaldehyde dehydrogenase in the presence of NAD⁺ and Coenzyme A to form acetyl-CoA, a core metabolic intermediate that feeds directly into the TCA cycle or glycolysis via the acetyl-CoA.

Pathway: 1-Acyl-sn-glycero-3-phosphoglycerol (N-C16:1) metabolism (SMP0692357)